Lactobacillus paracasei strain DPC4206 (Tjmoutinho/Lactobacillus): genome-scale metabolic model of Lacticaseibacillus paracasei
File 1597.113.xml in the GitHub repository Tjmoutinho/Lactobacillus.

The model has 1123 reactions, 1164 metabolites and 634 genes. Metabolites by compartment: cytosol 1058, extracellular 106.
The model file names no subsystems; reactions are grouped by the subsystem or pathway that their identifiers have in BiGG, VMH, KEGG or MetaCyc, so a group may be only a fragment of its pathway.

Subsystems (reactions, genes):
- Reactions with no subsystem: 298, 226
- Transport: 113, 121
- Exchange and demand reactions: 107, 0
- Purine metabolism: 52, 42
- Pyrimidine metabolism: 45, 40
- Glycolysis / Gluconeogenesis: 23, 37
- Glycine, serine and threonine metabolism: 21, 24
- Pentose phosphate pathway: 18, 26
- Galactose metabolism: 16, 24
- Histidine metabolism: 15, 16
- Amino sugar and nucleotide sugar metabolism: 14, 15
- Porphyrin and chlorophyll metabolism: 14, 3
- Valine, leucine and isoleucine degradation: 13, 5
- Alanine, aspartate and glutamate metabolism: 13, 14
- Arginine and proline metabolism: 12, 9
- Fatty acid biosynthesis: 12, 5
- Cysteine and methionine metabolism: 11, 15
- Starch and sucrose metabolism: 11, 14
- Pantothenate and CoA biosynthesis: 11, 7
- One carbon pool by folate: 11, 7
- Pyruvate metabolism: 11, 20
- Pentose and glucuronate interconversions: 10, 14
- Glycerophospholipid metabolism: 10, 9
- Nicotinate and nicotinamide metabolism: 10, 10
- Terpenoid backbone biosynthesis: 9, 10
- Lysine biosynthesis: 8, 6
- Propanoate metabolism: 8, 11
- Vitamin B6 metabolism: 8, 6
- Fructose and mannose metabolism: 8, 12
- Peptidoglycan biosynthesis: 7, 5
- Thiamine metabolism: 7, 8
- Phenylalanine, tyrosine and tryptophan biosynthesis: 7, 9
- Glyoxylate and dicarboxylate metabolism: 7, 11
- Naphthalene degradation: 7, 3
- Ubiquinone and other terpenoid-quinone biosynthesis: 7, 6
- Primary bile acid biosynthesis: 6, 3
- Fatty acid elongation: 6, 1
- Inositol phosphate metabolism: 6, 6
- Anthocyanin biosynthesis: 6, 1
- Glutathione metabolism: 5, 6
- Streptomycin biosynthesis: 5, 5
- Sphingolipid metabolism: 4, 3
- Methane metabolism: 4, 8
- Atrazine degradation: 4, 2
- Retinol metabolism: 4, 3
- Folate biosynthesis: 4, 2
- Citrate cycle (TCA cycle): 3, 2
- beta-Alanine metabolism: 3, 4
- Glycerolipid metabolism: 3, 5
- Ascorbate and aldarate metabolism: 3, 3
- Taurine and hypotaurine metabolism: 3, 4
- Geraniol degradation: 3, 1
- Riboflavin metabolism: 3, 2
- Carbon fixation in photosynthetic organisms: 3, 5
- Chloroalkane and chloroalkene degradation: 3, 3
- Drug metabolism - cytochrome P450: 3, 2
- Butanoate metabolism: 3, 3
- Tryptophan metabolism: 3, 2
- D-Glutamine and D-glutamate metabolism: 3, 3
- Limonene and pinene degradation: 2, 1
- glycerol-3-phosphate to cytochrome bo oxidase electron transfer: 2, 1
- Phenylalanine metabolism: 2, 5
- Fatty Acid Degradation: 2, 3
- Steroid biosynthesis: 2, 1
- Arachidonic acid metabolism: 2, 1
- Ether lipid metabolism: 2, 1
- Polycyclic aromatic hydrocarbon degradation: 2, 1
- Lysine degradation: 2, 1
- D-Alanine metabolism: 2, 2
- Carotenoid biosynthesis: 2, 2
- Glycosphingolipid biosynthesis - ganglio series: 2, 2
- Benzoate degradation: 2, 2
- long-chain fatty acid activation: 2, 1
- Drug metabolism - other enzymes: 2, 2
- Tyrosine metabolism: 2, 4
- superpathway of chorismate metabolism: 2, 0
- Biosynthesis of siderophore group nonribosomal peptides: 1, 2
- S-adenosyl-L-methionine cycle I: 1, 1
- superpathway of purines degradation in plants: 1, 1
- superpathway of (Kdo)2-lipid A biosynthesis: 1, 1
- (aminomethyl)phosphonate degradation: 1, 2
- Phosphonate and phosphinate metabolism: 1, 1
- 2-deoxy-D-glucose 6-phosphate degradation: 1, 1
- pyruvate fermentation to opines: 1, 1
- fructan biosynthesis: 1, 3
- glycerol degradation I: 1, 2
- citrate lyase activation: 1, 1
- Clavulanic acid biosynthesis: 1, 1
- Synthesis and degradation of ketone bodies: 1, 1
- Lipoic acid metabolism: 1, 1
- succinoglycan biosynthesis: 1, 2
- Selenocompound metabolism: 1, 2
- superoxide radicals degradation: 1, 1
- Flavone and flavonol biosynthesis: 1, 1
- rubber biosynthesis: 1, 1
- Nitrogen metabolism: 1, 1
- sophoraflavanone G biosynthesis: 1, 1
- glycerol degradation V: 1, 3
- heterolactic fermentation: 1, 2
- ATP biosynthesis: 1, 5
- Lipopolysaccharide biosynthesis: 1, 1
- superpathway of methylglyoxal degradation: 1, 2
- dibenzothiophene desulfurization: 1, 3
- lactose degradation II: 1, 1
- Cyanoamino acid metabolism: 1, 1
- ophiobolin F biosynthesis: 1, 3
- Metabolism of xenobiotics by cytochrome P450: 1, 2
- vicianin bioactivation: 1, 1
- L-lysine biosynthesis V: 1, 1
- superpathway of cytosolic glycolysis (plants), pyruvate dehydrogenase and TCA cycle: 1, 1
- C5-Branched dibasic acid metabolism: 1, 1
- sedoheptulose bisphosphate bypass: 1, 2
- Polyketide sugar unit biosynthesis: 1, 1
- pentose phosphate pathway (oxidative branch) I: 1, 1
- 2'-deoxymugineic acid phytosiderophore biosynthesis: 1, 1
- superpathway of pentose and pentitol degradation: 1, 1
- enterobacterial common antigen biosynthesis: 1, 0
- poly(ribitol phosphate) wall teichoic acid biosynthesis I (B. subtilis): 1, 0

Biomass reaction GramPositiveBiomass auto biomass: 41.2914 ATP + 0.00793966 NAD + 0.00793966 NADP + 0.00793966 CoA + 0.00793966 FAD + 0.00793966 Pyridoxal phosphate + 0.00793966 S-Adenosyl-L-methionine + 0.261005 L-Glutamate + 0.00793966 Heme + 0.00793966 Mn2+ + 0.409331 Glycine + 0.00793966 Zn2+ + 0.267561 L-Alanine + 0.0424026 GTP + 0.323695 L-Lysine + 0.148326 L-Aspartate + 0.00793966 GSH + 0.00793966 Sulfate + 0.193398 L-Arginine + 0.0261242 CTP + 0.261005 L-Glutamine + 0.216753 L-Serine + 0.00793966 TPP + 0.00793966 Cu2+ + 0.113498 L-Methionine + 0.0282247 UTP + 0.00793966 Ca2+ + 0.0544956 L-Tryptophan + 0.176189 L-Phenylalanine + 41.257 H+ + 0.11104 L-Tyrosine + 0.056954 L-Cysteine + 0.00793966 Tetrahydrofolate + 0.00793966 Cl- + 0.34746 L-Leucine + 0.0144262 dATP + 0.00793966 Putrescine + 0.0819482 L-Histidine + 0.161028 L-Proline + 0.148326 L-Asparagine + 0.00793966 Co2+ + 0.307716 L-Valine + 0.186842 L-Threonine + 0.00793966 Calomide + 0.00793966 10-Formyltetrahydrofolate + 0.00793966 K+ + 0.00793966 Riboflavin + 0.0124482 dGTP + 0.00793966 Mg + 0.00793966 Spermidine + 0.270429 L-Isoleucine + 0.00793966 5-Methyltetrahydrofolate + 0.0124482 dCTP + 0.0144262 TTP + 0.00793966 Siroheme + 0.00180606 Bactoprenyl diphosphate + 0.00793966 Fe2+ + 0.00793966 fe3 + 0.00180606 tcam + 0.00793966 ACP + 0.00793966 2-Demethylmenaquinone 8 + 0.00793966 Menaquinone 8 + 0.00858713 phosphatidylethanolamine dioctadecanoyl + 0.00858713 Phosphatidylglycerol dioctadecanoyl + 0.00793966 Ubiquinone-8 + 0.00180606 Peptidoglycan polymer (n subunits) + 0.00180606 glycerol teichoic acid (n=45), linked, unsubstituted + 0.00180606 glycerol teichoic acid (n=45), linked, D-ala substituted + 0.00180606 glycerol teichoic acid (n=45), linked, glucose substituted + 0.00858713 Diisoheptadecanoylphosphatidylethanolamine + 0.00858713 Dianteisoheptadecanoylphosphatidylethanolamine + 0.00858713 Diisoheptadecanoylphosphatidylglycerol + 0.00858713 Dianteisoheptadecanoylphosphatidylglycerol + 0.00180606 Stearoyllipoteichoic acid (n=24), linked, unsubstituted + 0.00180606 Isoheptadecanoyllipoteichoic acid (n=24), linked, unsubstituted + 0.00180606 Anteisoheptadecanoyllipoteichoic acid (n=24), linked, unsubstituted + 0.00180606 Stearoyllipoteichoic acid (n=24), linked, glucose substituted + 0.00180606 Isoheptadecanoyllipoteichoic acid (n=24), linked, glucose substituted + 0.00180606 Anteisoheptadecanoyllipoteichoic acid (n=24), linked, glucose substituted + 0.00180606 Stearoyllipoteichoic acid (n=24), linked, N-acetyl-D-glucosamine + 0.00180606 Isoheptadecanoyllipoteichoic acid (n=24), linked, N-acetyl-D-glucosamine + 0.00180606 Anteisoheptadecanoyllipoteichoic acid (n=24), linked, N-acetyl-D-glucosamine + 0.00180606 Stearoyllipoteichoic acid (n=24), linked, D-alanine substituted + 0.00180606 Isoheptadecanoyllipoteichoic acid (n=24), linked, D-alanine substituted + 0.00180606 Anteisoheptadecanoyllipoteichoic acid (n=24), linked, D-alanine substituted + 0.00858713 Stearoylcardiolipin (B. subtilis) + 0.00858713 Isoheptadecanoylcardiolipin (B. subtilis) + 0.00858713 Anteisoheptadecanoylcardiolipin (B. subtilis) + Protein biosynthesis + DNA replication + RNA transcription => 45.354 H2O + 41.257 ADP + 41.2491 Phosphate + 0.184895 PPi + 0.00793966 Dimethylbenzimidazole + 0.00793966 Cobinamide + Biomass + 0.00793966 apo-ACP + 0.00722423 Peptidoglycan polymer (n-1 subunits)